Pathway: Two-component system - Zymomonas mobilis subsp. mobilis ZM4
KEGG pathway zmo02020
Organism: Zymomonas mobilis subsp. mobilis ZM4 (Prokaryotes > Bacteria > Alphaproteobacteria > Zymomonas)
Genes are placed on KEGG's reference pathway by orthology. The organism may not use every step.
Class: Environmental Information Processing > Signal transduction

Interactions and regulation (reference wiring, genes placed by orthology)
  Key: -> activation, -| inhibition, => induced expression, =| repressed expression, --- binding, -+- dissociation, ..> indirect effect, -/- lost interaction, ... state change.
  Orthophosphate is linked to ZMO1162 [phoR]/ZMO1962 [phoR] (relation type not given)
  ZMO1162 [phoR]/ZMO1962 [phoR] -> ZMO1164 [phoB] (phosphorylation)
  ZMO1323 [chvG] -> ZMO1322 [chvI] (phosphorylation)

Genes
  ZMO1162: histidine kinase [K07636; EC 2.7.13.3]
  ZMO1962: histidine kinase [K07636; EC 2.7.13.3]
  ZMO1164: two component transcriptional regulator PhoB, winged helix family [K07657]
  ZMO1047: phosphate ABC transporter, periplasmic phosphate-binding protein [K02040]
  ZMO0130: Acid phosphatase [K09474; EC 3.1.3.2]
  ZMO0234: protease Do [K04771; EC 3.4.21.107]
  ZMO1529: efflux transporter, RND family, MFP subunit [K07799]
  ZMO1528: acriflavin resistance protein [K07788]
  ZMO1527: acriflavin resistance protein [K07789]
  ZMO0629: flagellin domain protein [K02406]
  ZMO0626: RNA polymerase, sigma 28 subunit, FliA/WhiG [K02405]
  ZMO0616: MotA/TolQ/ExbB proton channel [K02556]
  ZMO0603: flagellar motor protein MotA [K02556]
  ZMO0374: Levansucrase [K00692; EC 2.4.1.10]
  ZMO0375: Levansucrase [K00692; EC 2.4.1.10]
  ZMO1356: chromosomal replication initiator protein DnaA [K02313]
  ZMO1323: histidine kinase [K14980; EC 2.7.13.3]
  ZMO1322: two component transcriptional regulator, winged helix family [K14981]
  ZMO0487: HpcH/HpaI aldolase [K01644; EC 4.1.3.34]
  ZMO1955: Malate dehydrogenase (oxaloacetate-decarboxylating) [K00027; EC 1.1.1.38]
  ZMO0103: beta-lactamase [K01467; EC 3.5.2.6]
